A KEGG organism pathway
Organism: Rickettsia rickettsii Sheila Smith (Prokaryotes > Bacteria > Alphaproteobacteria > Rickettsia) (part 2 of 3)
Derived from the reference map by orthology, which does not show that the pathway is active here.

## Reaction sequence 11 (genes listed for only part of it)
Step 7: 2,3,2'3'-Tetrakis(3-hydroxytetradecanoyl)-D-glucosaminyl-1,6-beta-D-glucosamine 1,4'-bisphosphate <=> 3-Deoxy-D-manno-octulosonyl-lipid IV(A). 2,3,2'3'-Tetrakis(3-hydroxytetradecanoyl)-D-glucosaminyl-1,6-beta-D-glucosamine 1,4'-bisphosphate + CMP-3-deoxy-D-manno-octulosonate <=> 3-Deoxy-D-manno-octulosonyl-lipid IV(A) + CMP (R04658, EC 2.4.99.12). Catalysed by 3-deoxy-D-manno-octulosonic-acid transferase: A1G_00700.
Step 8: 3-Deoxy-D-manno-octulosonyl-lipid IV(A) <=> KDO2-lipid IVA. 3-Deoxy-D-manno-octulosonyl-lipid IV(A) + CMP-3-deoxy-D-manno-octulosonate <=> KDO2-lipid IVA + CMP (R05074, EC 2.4.99.13). Catalysed by 3-deoxy-D-manno-octulosonic-acid transferase: A1G_00700.
Step 9: KDO2-lipid IVA <=> Lauroyl-KDO2-lipid IV(A). Dodecanoyl-[acyl-carrier protein] + KDO2-lipid IVA <=> Lauroyl-KDO2-lipid IV(A) + Acyl-carrier protein (R05146, EC 2.3.1.241). Catalysed by Kdo2-lipid IVA lauroyltransferase/acyltransferase: A1G_06065.
Step 10: Lauroyl-KDO2-lipid IV(A) <=> KDO2-lipid A. Reaction R05075. No gene is listed for this step.

## Reaction sequence 12 (genes listed for only part of it)
Step 1: L-Aspartate <=> 4-Phospho-L-aspartate. ATP + L-Aspartate <=> ADP + 4-Phospho-L-aspartate (R00480, EC 2.7.2.4). Catalysed by aspartate kinase: A1G_06400.
Step 2: 4-Phospho-L-aspartate <=> L-Aspartate 4-semialdehyde. L-Aspartate 4-semialdehyde + Orthophosphate + NADP+ <=> 4-Phospho-L-aspartate + NADPH + H+ (R02291, EC 1.2.1.11). Catalysed by aspartate-semialdehyde dehydrogenase: A1G_02440.
Step 3: L-Aspartate 4-semialdehyde <=> (2S,4S)-4-Hydroxy-2,3,4,5-tetrahydrodipicolinate. L-Aspartate 4-semialdehyde + Pyruvate <=> (2S,4S)-4-Hydroxy-2,3,4,5-tetrahydrodipicolinate + H2O (R10147, EC 4.3.3.7). Catalysed by 4-hydroxy-tetrahydrodipicolinate synthase: A1G_03345.
Step 4: (2S,4S)-4-Hydroxy-2,3,4,5-tetrahydrodipicolinate <=> 2,3,4,5-Tetrahydrodipicolinate. 2,3,4,5-Tetrahydrodipicolinate + NAD+ + H2O <=> (2S,4S)-4-Hydroxy-2,3,4,5-tetrahydrodipicolinate + NADH + H+ (R04198, EC 1.17.1.8). Catalysed by 4-hydroxy-tetrahydrodipicolinate reductase: A1G_01080. Alternatively: 2,3,4,5-Tetrahydrodipicolinate + NADP+ + H2O <=> (2S,4S)-4-Hydroxy-2,3,4,5-tetrahydrodipicolinate + NADPH + H+ (R04199, EC 1.17.1.8). Catalysed by 4-hydroxy-tetrahydrodipicolinate reductase: A1G_01080.
Step 5: 2,3,4,5-Tetrahydrodipicolinate <=> N-Succinyl-2-L-amino-6-oxoheptanedioate. Succinyl-CoA + 2,3,4,5-Tetrahydrodipicolinate + H2O <=> CoA + N-Succinyl-2-L-amino-6-oxoheptanedioate (R04365, EC 2.3.1.117). Catalysed by 2,3,4,5-tetrahydropyridine-2,6-dicarboxylate N-succinyltransferase: dapD (A1G_01390).
Step 6: N-Succinyl-2-L-amino-6-oxoheptanedioate <=> N-Succinyl-LL-2,6-diaminoheptanedioate. Reaction R04475. No gene is listed for this step.
Step 7: N-Succinyl-LL-2,6-diaminoheptanedioate <=> LL-2,6-Diaminoheptanedioate. N-Succinyl-LL-2,6-diaminoheptanedioate + H2O <=> Succinate + LL-2,6-Diaminoheptanedioate (R02734, EC 3.5.1.18). Catalysed by succinyl-diaminopimelate desuccinylase: A1G_07400.
Step 8: LL-2,6-Diaminoheptanedioate <=> meso-2,6-Diaminoheptanedioate (R02735, EC 5.1.1.7). Catalysed by diaminopimelate epimerase: dapF (A1G_03270).
Step 9: meso-2,6-Diaminoheptanedioate <=> L-Lysine. Reaction R00451. No gene is listed for this step.

## Reaction sequence 13 (genes listed for only part of it)
Step 1: Malonyl-[acyl-carrier protein] <=> Malonyl-[acp] methyl ester. Reaction R09543. No gene is listed for this step.
Step 2: Malonyl-[acp] methyl ester <=> 3-Ketoglutaryl-[acp] methyl ester. Malonyl-[acp] methyl ester + Malonyl-[acyl-carrier protein] <=> 3-Ketoglutaryl-[acp] methyl ester + CO2 + Acyl-carrier protein (R10115, EC 2.3.1.179). Catalysed by 3-oxoacyl-[acyl-carrier-protein] synthase II: A1G_06510.
Step 3: 3-Ketoglutaryl-[acp] methyl ester <=> 3-Hydroxyglutaryl-[acp] methyl ester. 3-Ketoglutaryl-[acp] methyl ester + NADPH + H+ <=> 3-Hydroxyglutaryl-[acp] methyl ester + NADP+ (R10116, EC 1.1.1.100). Catalysed by 3-oxoacyl-[acyl-carrier protein] reductase: fabG.
Step 4: 3-Hydroxyglutaryl-[acp] methyl ester <=> Enoylglutaryl-[acp] methyl ester. 3-Hydroxyglutaryl-[acp] methyl ester <=> Enoylglutaryl-[acp] methyl ester + H2O (R10117, EC 4.2.1.59). Catalysed by 3-hydroxyacyl-[acyl-carrier-protein] dehydratase: fabZ.
Step 5: Enoylglutaryl-[acp] methyl ester <=> Glutaryl-[acp] methyl ester. Enoylglutaryl-[acp] methyl ester + NADPH + H+ <=> Glutaryl-[acp] methyl ester + NADP+ (R10118, EC 1.3.1.10). Catalysed by enoyl-[acyl-carrier protein] reductase I: A1G_02800.
Step 6: Glutaryl-[acp] methyl ester <=> 3-Ketopimeloyl-[acp] methyl ester. Glutaryl-[acp] methyl ester + Malonyl-[acyl-carrier protein] <=> 3-Ketopimeloyl-[acp] methyl ester + CO2 + Acyl-carrier protein (R10119, EC 2.3.1.179). Catalysed by 3-oxoacyl-[acyl-carrier-protein] synthase II: A1G_06510.
Step 7: 3-Ketopimeloyl-[acp] methyl ester <=> 3-Hydroxypimeloyl-[acp] methyl ester. 3-Ketopimeloyl-[acp] methyl ester + NADPH + H+ <=> 3-Hydroxypimeloyl-[acp] methyl ester + NADP+ (R10120, EC 1.1.1.100). Catalysed by 3-oxoacyl-[acyl-carrier protein] reductase: fabG.
Step 8: 3-Hydroxypimeloyl-[acp] methyl ester <=> Enoylpimeloyl-[acp] methyl ester. 3-Hydroxypimeloyl-[acp] methyl ester <=> Enoylpimeloyl-[acp] methyl ester + H2O (R10121, EC 4.2.1.59). Catalysed by 3-hydroxyacyl-[acyl-carrier-protein] dehydratase: fabZ.
Step 9: Enoylpimeloyl-[acp] methyl ester <=> Pimeloyl-[acyl-carrier protein] methyl ester. Enoylpimeloyl-[acp] methyl ester + NADPH + H+ <=> Pimeloyl-[acyl-carrier protein] methyl ester + NADP+ (R10122, EC 1.3.1.10). Catalysed by enoyl-[acyl-carrier protein] reductase I: A1G_02800.
Step 10: Pimeloyl-[acyl-carrier protein] methyl ester <=> Pimeloyl-[acyl-carrier protein]. Reaction R09725. No gene is listed for this step.

## Reaction sequence 14 (genes listed for only part of it)
Step 1: Chorismate <=> 4-Hydroxybenzoate. Reaction R01302. No gene is listed for this step.
Step 2: 4-Hydroxybenzoate + all-trans-Polyprenyl diphosphate <=> 4-Hydroxy-3-polyprenylbenzoate. all-trans-Polyprenyl diphosphate + 4-Hydroxybenzoate <=> 4-Hydroxy-3-polyprenylbenzoate + Diphosphate (R05000, EC 2.5.1.39). Catalysed by 4-hydroxybenzoate polyprenyltransferase: ubiA (A1G_05825).
Step 3: 4-Hydroxy-3-polyprenylbenzoate <=> 2-Polyprenylphenol. 2-Polyprenylphenol + CO2 <=> 4-Hydroxy-3-polyprenylbenzoate (R04985, EC 4.1.1.98). Catalysed by 4-hydroxy-3-polyprenylbenzoate decarboxylase: A1G_06980; flavin prenyltransferase: A1G_04515.
Step 4: 2-Polyprenylphenol <=> 2-Polyprenyl-6-hydroxyphenol. Reaction R08768. No gene is listed for this step.
Step 5: 2-Polyprenyl-6-hydroxyphenol <=> 2-Polyprenyl-6-methoxyphenol. 2-Polyprenyl-6-hydroxyphenol + S-Adenosyl-L-methionine <=> 2-Polyprenyl-6-methoxyphenol + S-Adenosyl-L-homocysteine (R08769, EC 2.1.1.222). Catalysed by 2-polyprenyl-6-hydroxyphenyl methylase / 3-demethylubiquinone-9 3-methyltransferase: A1G_05300.
Step 6: 2-Polyprenyl-6-methoxyphenol <=> 2-Methoxy-6-all-trans-polyprenyl-1,4-benzoquinol. 2-Polyprenyl-6-methoxyphenol + Oxygen <=> 2-Methoxy-6-all-trans-polyprenyl-1,4-benzoquinol + H2O (R12658, EC 1.14.13.-). Catalysed by 2-octaprenyl-6-methoxyphenol hydroxylase: A1G_04705.
Step 7: 2-Methoxy-6-all-trans-polyprenyl-1,4-benzoquinol <=> 5-Methoxy-2-methyl-3-(all-trans-polyprenyl)benzene-1,4-diol. S-Adenosyl-L-methionine + 2-Methoxy-6-all-trans-polyprenyl-1,4-benzoquinol <=> S-Adenosyl-L-homocysteine + 5-Methoxy-2-methyl-3-(all-trans-polyprenyl)benzene-1,4-diol (R09737, EC 2.1.1.201). Catalysed by demethylmenaquinone methyltransferase / 2-methoxy-6-polyprenyl-1,4-benzoquinol methylase: ubiE (A1G_05735).
Step 8: 5-Methoxy-2-methyl-3-(all-trans-polyprenyl)benzene-1,4-diol <=> 3-Demethylubiquinol. 5-Methoxy-2-methyl-3-(all-trans-polyprenyl)benzene-1,4-diol + Reduced acceptor + Oxygen <=> 3-Demethylubiquinol + Acceptor + H2O (R12067, EC 1.14.99.60). Catalysed by 3-demethoxyubiquinol 3-hydroxylase: A1G_01365.
Step 9: 3-Demethylubiquinol <=> Ubiquinol. S-Adenosyl-L-methionine + 3-Demethylubiquinol <=> S-Adenosyl-L-homocysteine + Ubiquinol (R12657, EC 2.1.1.64). Catalysed by 2-polyprenyl-6-hydroxyphenyl methylase / 3-demethylubiquinone-9 3-methyltransferase: A1G_05300.

## Reaction sequence 15 (genes listed for only part of it)
Step 1: L-Glutamate <=> L-Glutamyl-tRNA(Glu). tRNA(Glu) + L-Glutamate + ATP <=> L-Glutamyl-tRNA(Glu) + Diphosphate + AMP (R05578, EC 6.1.1.17). Catalysed by glutamyl-tRNA synthetase: gltX (A1G_02535), gltX (A1G_05305).
Step 2: L-Glutamyl-tRNA(Glu) <=> (S)-4-Amino-5-oxopentanoate. Reaction R04109. No gene is listed for this step.
Step 3: (S)-4-Amino-5-oxopentanoate <=> 5-Aminolevulinate. Reaction R02272. No gene is listed for this step.
Step 4: 5-Aminolevulinate <=> Porphobilinogen. 2 5-Aminolevulinate <=> Porphobilinogen + 2 H2O (R00036, EC 4.2.1.24). Catalysed by porphobilinogen synthase: A1G_04490.
Step 5: Porphobilinogen <=> Hydroxymethylbilane. 4 Porphobilinogen + H2O <=> Hydroxymethylbilane + 4 Ammonia (R00084, EC 2.5.1.61). Catalysed by hydroxymethylbilane synthase: hemC (A1G_04275).
Step 6: Hydroxymethylbilane <=> Uroporphyrinogen III. Reaction R03165. No gene is listed for this step.
Step 7: Uroporphyrinogen III <=> Coproporphyrinogen III. Uroporphyrinogen III <=> Coproporphyrinogen III + 4 CO2 (R03197, EC 4.1.1.37). Catalysed by uroporphyrinogen decarboxylase: hemE (A1G_07520).
Step 8: Coproporphyrinogen III <=> Protoporphyrinogen IX. Coproporphyrinogen III + Oxygen <=> Protoporphyrinogen IX + 2 CO2 + 2 H2O (R03220, EC 1.3.3.3). Catalysed by coproporphyrinogen III oxidase: A1G_07495.
Step 9: Protoporphyrinogen IX <=> Protoporphyrin. Protoporphyrinogen IX + 3 Acceptor <=> Protoporphyrin + 3 Reduced acceptor (R12605, EC 1.3.99.-). Catalysed by protoporphyrinogen IX oxidase: A1G_07510.
Step 10: Protoporphyrin <=> Heme. Protoporphyrin + Fe2+ <=> Heme + 2 H+ (R00310, EC 4.98.1.1). Catalysed by protoporphyrin/coproporphyrin ferrochelatase: hemH (A1G_07515).

## Reaction sequence 16 (genes listed for only part of it)
Step 1: D-Ribulose 5-phosphate <=> D-Arabinose 5-phosphate. D-Arabinose 5-phosphate <=> D-Ribulose 5-phosphate (R01530, EC 5.3.1.13). Catalysed by arabinose-5-phosphate isomerase: A1G_03760.
Step 2: D-Arabinose 5-phosphate <=> 3-Deoxy-D-manno-octulosonate 8-phosphate. 3-Deoxy-D-manno-octulosonate 8-phosphate + Orthophosphate <=> Phosphoenolpyruvate + D-Arabinose 5-phosphate + H2O (R03254, EC 2.5.1.55). Catalysed by 2-dehydro-3-deoxyphosphooctonate aldolase (KDO 8-P synthase): A1G_00560.
Step 3: 3-Deoxy-D-manno-octulosonate 8-phosphate <=> 3-Deoxy-D-manno-octulosonate. Reaction R03350. No gene is listed for this step.
Step 4: 3-Deoxy-D-manno-octulosonate <=> CMP-3-deoxy-D-manno-octulosonate. CTP + 3-Deoxy-D-manno-octulosonate <=> Diphosphate + CMP-3-deoxy-D-manno-octulosonate (R03351, EC 2.7.7.38). Catalysed by 3-deoxy-manno-octulosonate cytidylyltransferase (CMP-KDO synthetase): A1G_02975.

## Reaction sequence 17 (genes listed for only part of it)
Step 1: Tetrahydrofolate <=> 5,10-Methylenetetrahydrofolate. 5,10-Methylenetetrahydrofolate + Glycine + H2O <=> Tetrahydrofolate + L-Serine (R00945, EC 2.1.2.1). Catalysed by glycine hydroxymethyltransferase: glyA (A1G_06305).
Step 2: 5,10-Methylenetetrahydrofolate <=> 5,10-Methenyltetrahydrofolate. 5,10-Methylenetetrahydrofolate + NADP+ <=> 5,10-Methenyltetrahydrofolate + NADPH (R01220, EC 1.5.1.5). Catalysed by methylenetetrahydrofolate dehydrogenase (NADP+) / methenyltetrahydrofolate cyclohydrolase: A1G_03600.
Step 3: 5,10-Methenyltetrahydrofolate <=> 10-Formyltetrahydrofolate. 5,10-Methenyltetrahydrofolate + H2O <=> 10-Formyltetrahydrofolate + H+ (R01655, EC 3.5.4.9). Catalysed by methylenetetrahydrofolate dehydrogenase (NADP+) / methenyltetrahydrofolate cyclohydrolase: A1G_03600.
Step 4: 10-Formyltetrahydrofolate <=> Tetrahydrofolate. Reaction R00943. No gene is listed for this step.

## Reaction sequence 18 (genes listed for only part of it)
Step 1: Acetyl-CoA <=> Malonyl-CoA. Reaction R00742. No gene is listed for this step.
Step 2: Malonyl-CoA <=> Malonyl-[acyl-carrier protein]. Malonyl-CoA + Acyl-carrier protein <=> CoA + Malonyl-[acyl-carrier protein] (R01626, EC 2.3.1.39). Catalysed by [acyl-carrier-protein] S-malonyltransferase: A1G_06190.
Step 3: From the substrate of step 1: Acetyl-CoA <=> Acetyl-[acyl-carrier protein]. Reaction R01624. No gene is listed for this step.
Step 4: Acetyl-[acyl-carrier protein] + Malonyl-[acyl-carrier protein] <=> Acetoacetyl-[acp]. Reaction R04355 (A1G_06510), as in step 1 of reaction sequence 1.
* Alternative to steps 3-4: Acetyl-CoA + Malonyl-[acyl-carrier protein] <=> Acetoacetyl-[acp]. Acetyl-CoA + Malonyl-[acyl-carrier protein] <=> Acetoacetyl-[acp] + CoA + CO2 (R10707, EC 2.3.1.180). Catalysed by 3-oxoacyl-[acyl-carrier-protein] synthase III: A1G_06570.

## Reaction sequence 19 (genes listed for only part of it)
Step 1: IMP <=> N6-(1,2-Dicarboxyethyl)-AMP. Reaction R01135. No gene is listed for this step.
Step 2: N6-(1,2-Dicarboxyethyl)-AMP <=> AMP. Reaction R01083. No gene is listed for this step.
Step 3: AMP <=> ADP. ATP + AMP <=> 2 ADP (R00127, EC 2.7.4.3). Catalysed by adenylate kinase: adk (A1G_05450).
Step 4: ADP <=> ATP. ATP + NDP <=> ADP + Nucleoside triphosphate (R00331, EC 2.7.4.6). Catalysed by nucleoside-diphosphate kinase: ndk.

## Reaction sequence 20 (genes listed for only part of it)
Step 1: IMP <=> Xanthosine 5'-phosphate. Reaction R01130. No gene is listed for this step.
Step 2: Xanthosine 5'-phosphate <=> GMP. Reaction R01230 or R01231. No gene is listed for this step.
Step 3: GMP <=> GDP. ATP + GMP <=> ADP + GDP (R00332, EC 2.7.4.8). Catalysed by guanylate kinase: gmk (A1G_06535).
Step 4: GDP <=> GTP. ATP + GDP <=> ADP + GTP (R00330, EC 2.7.4.6). Catalysed by nucleoside-diphosphate kinase: ndk.

## Reaction sequence 21 (genes listed for only part of it)
Step 1: D-Mannose <=> D-Mannose 6-phosphate. Reaction R01326. No gene is listed for this step.
Step 2: D-Mannose 6-phosphate <=> D-Mannose 1-phosphate (R01818, EC 5.4.2.8). Catalysed by phosphomannomutase: A1G_03735.
Step 3: D-Mannose 1-phosphate <=> GDP-mannose. GTP + D-Mannose 1-phosphate <=> Diphosphate + GDP-mannose (R00885, EC 2.7.7.13). Catalysed by mannose-1-phosphate guanylyltransferase: A1G_05745.

## Further reactions
* Propanoyl-CoA <=> (S)-Methylmalonyl-CoA. ATP + Propanoyl-CoA + HCO3- <=> ADP + Orthophosphate + (S)-Methylmalonyl-CoA (R01859, EC 6.4.1.3). Catalysed by propionyl-CoA carboxylase alpha subunit: A1G_05265; propionyl-CoA carboxylase beta subunit: A1G_05270.
* D-Ribose 5-phosphate <=> D-Ribulose 5-phosphate (R01056, EC 5.3.1.6). Catalysed by ribose 5-phosphate isomerase B: A1G_02295.
* 5'-Methylthioadenosine <=> S-Methyl-5-thio-D-ribose 1-phosphate. 5'-Methylthioadenosine + Orthophosphate <=> Adenine + S-Methyl-5-thio-D-ribose 1-phosphate (R01402, EC 2.4.2.28). Catalysed by purine-nucleoside/S-methyl-5'-thioadenosine phosphorylase / adenosine deaminase: A1G_03810.
* 1-(5-Phospho-D-ribosyl)-5-amino-4-imidazolecarboxylate <=> 1-(5'-Phosphoribosyl)-5-amino-4-(N-succinocarboxamide)-imidazole. ATP + 1-(5-Phospho-D-ribosyl)-5-amino-4-imidazolecarboxylate + L-Aspartate <=> ADP + Orthophosphate + 1-(5'-Phosphoribosyl)-5-amino-4-(N-succinocarboxamide)-imidazole (R04591, EC 6.3.2.6). Catalysed by phosphoribosylaminoimidazole-succinocarboxamide synthase: A1G_01680.
* trans-Anhydromevalonate 5-phosphate <=> Isopentenyl phosphate. trans-Anhydromevalonate 5-phosphate <=> Isopentenyl phosphate + CO2 (R12895, EC 4.1.1.126). Catalysed by flavin prenyltransferase: A1G_04515.
* Isopentenyl diphosphate <=> Dimethylallyl diphosphate (R01123, EC 5.3.3.2). Catalysed by isopentenyl-diphosphate Delta-isomerase: A1G_04195.
* 3-Methyl-2-oxobutanoic acid <=> L-Valine. L-Valine + 2-Oxoglutarate <=> 3-Methyl-2-oxobutanoic acid + L-Glutamate (R01214, EC 2.6.1.42). Catalysed by branched-chain amino acid aminotransferase: A1G_03340.
* (S)-3-Methyl-2-oxopentanoic acid <=> L-Isoleucine. L-Isoleucine + 2-Oxoglutarate <=> (S)-3-Methyl-2-oxopentanoic acid + L-Glutamate (R02199, EC 2.6.1.42). Catalysed by branched-chain amino acid aminotransferase: A1G_03340.
* 5-Oxopentanoate <=> Glutarate. 5-Oxopentanoate + NAD+ + H2O <=> Glutarate + NADH + H+ (R02401, EC 1.2.1.20). Catalysed by succinate-semialdehyde dehydrogenase / glutarate-semialdehyde dehydrogenase: A1G_03490.
* Glycine <=> Ammonia. Glycine + Tetrahydrofolate + NAD+ <=> 5,10-Methylenetetrahydrofolate + Ammonia + CO2 + NADH + H+ (R01221, EC 1.4.1.27). Catalysed by dihydrolipoyl dehydrogenase: A1G_04340, A1G_06780.
* Guanosine <=> alpha-D-Ribose 1-phosphate. Guanosine + Orthophosphate <=> Guanine + alpha-D-Ribose 1-phosphate (R02147, EC 2.4.2.1). Catalysed by purine-nucleoside/S-methyl-5'-thioadenosine phosphorylase / adenosine deaminase: A1G_03810.
* Demethylmenaquinol <=> Menaquinol. Demethylmenaquinol + S-Adenosyl-L-methionine <=> Menaquinol + S-Adenosyl-L-homocysteine (R09736, EC 2.1.1.163). Catalysed by demethylmenaquinone methyltransferase / 2-methoxy-6-polyprenyl-1,4-benzoquinol methylase: ubiE.
* UDP-glucose <=> UDP-glucuronate. UDP-glucose + H2O + 2 NAD+ <=> UDP-glucuronate + 2 NADH + 2 H+ (R00286, EC 1.1.1.22). Catalysed by UDPglucose 6-dehydrogenase: A1G_06645.
* Coproporphyrin III <=> Fe-coproporphyrin III. Fe-coproporphyrin III + 2 H+ <=> Coproporphyrin III + Fe2+ (R11329, EC 4.99.1.9). Catalysed by protoporphyrin/coproporphyrin ferrochelatase: hemH.
* (Z)-But-2-ene-1,2,3-tricarboxylate <=> (2S,3R)-3-Hydroxybutane-1,2,3-tricarboxylate. (2S,3R)-3-Hydroxybutane-1,2,3-tricarboxylate <=> (Z)-But-2-ene-1,2,3-tricarboxylate + H2O (R04425, EC 4.2.1.99). Catalysed by aconitate hydratase A / 2-methylisocitrate dehydratase: A1G_06750.
* L-Leucine <=> 4-Methyl-2-oxopentanoate. L-Leucine + 2-Oxoglutarate <=> 4-Methyl-2-oxopentanoate + L-Glutamate (R01090, EC 2.6.1.42). Catalysed by branched-chain amino acid aminotransferase: A1G_03340.
* Oxaloacetate <=> L-Aspartate. L-Aspartate + 2-Oxoglutarate <=> Oxaloacetate + L-Glutamate (R00355, EC 2.6.1.1). Catalysed by aspartate aminotransferase: A1G_00710.
* Glycine <=> 5-Aminolevulinate. Succinyl-CoA + Glycine <=> 5-Aminolevulinate + CoA + CO2 (R00830, EC 2.3.1.37). Catalysed by 5-aminolevulinate synthase: A1G_07150.
* N-Acetyl-L-glutamate <=> N-Acetyl-L-glutamate 5-phosphate. ATP + N-Acetyl-L-glutamate <=> ADP + N-Acetyl-L-glutamate 5-phosphate (R02649, EC 2.7.2.8). Catalysed by acetylglutamate kinase: A1G_00805.
* Anthraniloyl-CoA <=> 2-Methylquinolin-4-ol. Anthraniloyl-CoA + 2 Malonyl-CoA <=> 2-Methylquinolin-4-ol + 3 CO2 + 3 CoA (R12049, EC 2.3.1.-). Catalysed by acyl carrier protein: acpP (A1G_06505).
* Adenosine <=> Inosine. Adenosine + H2O <=> Inosine + Ammonia (R01560, EC 3.5.4.4). Catalysed by purine-nucleoside/S-methyl-5'-thioadenosine phosphorylase / adenosine deaminase: A1G_03810.
* Inosine <=> Hypoxanthine. Inosine + Orthophosphate <=> Hypoxanthine + alpha-D-Ribose 1-phosphate (R01863, EC 2.4.2.1). Catalysed by purine-nucleoside/S-methyl-5'-thioadenosine phosphorylase / adenosine deaminase: A1G_03810.
* 7,8-Dihydroneopterin 3'-triphosphate <=> 6-Pyruvoyltetrahydropterin. 7,8-Dihydroneopterin 3'-triphosphate <=> 6-Pyruvoyltetrahydropterin + Triphosphate (R04286, EC 4.2.3.12). Catalysed by 6-pyruvoyltetrahydropterin/6-carboxytetrahydropterin synthase: A1G_01285.
* N-Acetyl-alpha-D-glucosamine 1-phosphate <=> UDP-N-acetyl-alpha-D-glucosamine. UTP + N-Acetyl-alpha-D-glucosamine 1-phosphate <=> Diphosphate + UDP-N-acetyl-alpha-D-glucosamine (R00416, EC 2.7.7.23). Catalysed by UDP-N-acetylglucosamine pyrophosphorylase: A1G_04405.
* UDP-N-acetyl-alpha-D-glucosamine <=> UDP-N-acetyl-3-(1-carboxyvinyl)-D-glucosamine. Phosphoenolpyruvate + UDP-N-acetyl-alpha-D-glucosamine <=> UDP-N-acetyl-3-(1-carboxyvinyl)-D-glucosamine + Orthophosphate (R00660, EC 2.5.1.7). Catalysed by UDP-N-acetylglucosamine 1-carboxyvinyltransferase: A1G_04875.
* UDP-N-acetyl-3-(1-carboxyvinyl)-D-glucosamine <=> UDP-N-acetylmuramate. UDP-N-acetylmuramate + NAD+ <=> UDP-N-acetyl-3-(1-carboxyvinyl)-D-glucosamine + NADH + H+ (R03191, EC 1.3.1.98). Catalysed by UDP-N-acetylmuramate dehydrogenase: murB (A1G_01905).
* UDP-N-acetyl-3-(1-carboxyvinyl)-D-glucosamine <=> UDP-N-acetylmuramate. UDP-N-acetylmuramate + NADP+ <=> UDP-N-acetyl-3-(1-carboxyvinyl)-D-glucosamine + NADPH + H+ (R03192, EC 1.3.1.98). Catalysed by UDP-N-acetylmuramate dehydrogenase: murB.
* Ammonia <=> L-Glutamine. ATP + L-Glutamate + Ammonia <=> ADP + Orthophosphate + L-Glutamine (R00253, EC 6.3.1.2). Catalysed by glutamine synthetase: A1G_03805.
* (2R)-3-Sulfolactate <=> 3-Sulfopyruvate. (2R)-3-Sulfolactate + NAD+ <=> 3-Sulfopyruvate + NADH + H+ (R07136, EC 1.1.1.37). Catalysed by malate dehydrogenase: A1G_02950.
* L-Tyrosine <=> 3-(4-Hydroxyphenyl)pyruvate. L-Tyrosine + 2-Oxoglutarate <=> 3-(4-Hydroxyphenyl)pyruvate + L-Glutamate (R00734, EC 2.6.1.1). Catalysed by aspartate aminotransferase: A1G_00710.
* Dephospho-CoA <=> CoA. ATP + Dephospho-CoA <=> ADP + CoA (R00130, EC 2.7.1.24). Catalysed by dephospho-CoA kinase: coaE (A1G_06160).
* 1D-myo-Inositol 3-phosphate <=> myo-Inositol. 1D-myo-Inositol 3-phosphate + H2O <=> myo-Inositol + Orthophosphate (R01187, EC 3.1.3.25). Catalysed by myo-inositol-1(or 4)-monophosphatase: A1G_01850.
* Dihydrolipoylprotein <=> Lipoylprotein. Dihydrolipoylprotein + NAD+ <=> Lipoylprotein + NADH + H+ (R03815, EC 1.8.1.4). Catalysed by dihydrolipoyl dehydrogenase: A1G_04340, A1G_06780.
* UDP-alpha-D-galactose <=> UDP-glucose. UDP-glucose <=> UDP-alpha-D-galactose (R00291, EC 5.1.3.2). Catalysed by UDP-glucose 4-epimerase: A1G_02595.
* 1-Acyl-sn-glycerol 3-phosphate <=> Phosphatidate. Phosphatidate + CoA <=> 1-Acyl-sn-glycerol 3-phosphate + Acyl-CoA (R02241, EC 2.3.1.51). Catalysed by 1-acyl-sn-glycerol-3-phosphate acyltransferase: A1G_04025.
* dTDP-4-dehydro-beta-L-rhamnose <=> dTDP-L-rhamnose. dTDP-L-rhamnose + NADP+ <=> dTDP-4-dehydro-beta-L-rhamnose + NADPH + H+ (R02777, EC 1.1.1.133). Catalysed by dTDP-4-dehydrorhamnose reductase: A1G_02590.
* UDP-2-acetamido-2,6-dideoxy-beta-L-talose <=> UDP-N-acetyl-beta-L-fucosamine (R10676, EC 5.1.3.28). Catalysed by UDP-N-acetyl-L-fucosamine synthase: A1G_02600.
* Phenylpyruvate <=> L-Phenylalanine. L-Phenylalanine + 2-Oxoglutarate <=> Phenylpyruvate + L-Glutamate (R00694, EC 2.6.1.1). Catalysed by aspartate aminotransferase: A1G_00710.
* Succinate semialdehyde <=> Succinate. Succinate semialdehyde + NAD+ + H2O <=> Succinate + NADH + H+ (R00713, EC 1.2.1.16). Catalysed by succinate-semialdehyde dehydrogenase / glutarate-semialdehyde dehydrogenase: A1G_03490.
* Succinate semialdehyde <=> Succinate. Succinate semialdehyde + NADP+ + H2O <=> Succinate + NADPH + H+ (R00714, EC 1.2.1.16, 1.2.1.79). Catalysed by succinate-semialdehyde dehydrogenase / glutarate-semialdehyde dehydrogenase: A1G_03490.
* UDP-N-acetyl-alpha-D-glucosamine <=> UDP-N-acetyl-D-mannosamine (R00420, EC 5.1.3.14). Catalysed by UDP-N-acetylglucosamine 2-epimerase (non-hydrolysing): A1G_02600.
* Ubiquinone + NADH + H+ => Ubiquinol + NAD+. Ubiquinone + NADH + H+ + 4 H+ <=> Ubiquinol + NAD+ + 4 H+ (R11945, EC 7.1.1.2). Catalysed by NADH-quinone oxidoreductase subunit A: A1G_02755; NADH-quinone oxidoreductase subunit B: A1G_02750; NADH-quinone oxidoreductase subunit C: A1G_02745; NADH-quinone oxidoreductase subunit D: A1G_02740; NADH-quinone oxidoreductase subunit E: A1G_02735; NADH-quinone oxidoreductase subunit F: A1G_00895; NADH-quinone oxidoreductase subunit G: A1G_06740; NADH-quinone oxidoreductase subunit H: A1G_06735; NADH-quinone oxidoreductase subunit I: A1G_06730; NADH-quinone oxidoreductase subunit J: A1G_06705; NADH-quinone oxidoreductase subunit K: A1G_06710; NADH-quinone oxidoreductase subunit L: A1G_06715; NADH-quinone oxidoreductase subunit M: A1G_06720; NADH-quinone oxidoreductase subunit N: A1G_04480.
* 2-Oxoadipate <=> Glutaryl-CoA. 2-Oxoadipate + CoA + NAD+ <=> Glutaryl-CoA + CO2 + NADH + H+ (R01933, EC 1.2.1.-). Catalysed by dihydrolipoyl dehydrogenase: A1G_04340, A1G_06780; 2-oxoglutarate dehydrogenase E2 component (dihydrolipoamide succinyltransferase): A1G_01290.

Name of this pathway: Metabolic pathways - Rickettsia rickettsii Sheila Smith
KEGG pathway rri01100
